Cardiolipin Biosynthesis CL(11:0/14:0/18:0/19:0) (SMP0184029)

Organism: Homo sapiens
Category: Metabolite Pathway / Metabolic

Description
Cardiolipin (CL) is an important component of the inner mitochondrial membrane where it constitutes about 20% of the total lipid composition. It is essential for the optimal function of numerous enzymes that are involved in mitochondrial energy metabolism (Wikipedia). Cardiolipin biosynthesis occurs mainly in the mitochondria, but there also exists an alternative synthesis route for CDP-diacylglycerol that takes place in the endoplasmic reticulum. This second route may supplement this pathway. All membrane-localized enzymes are coloured dark green in the image. First, dihydroxyacetone phosphate (or glycerone phosphate) from glycolysis is used by the cytosolic enzyme glycerol-3-phosphate dehydrogenase [NAD(+)] to synthesize sn-glycerol 3-phosphate. Second, the mitochondrial outer membrane enzyme glycerol-3-phosphate acyltransferase esterifies an acyl-group to the sn-1 position of sn-glycerol 3-phosphate to form 1-acyl-sn-glycerol 3-phosphate (lysophosphatidic acid or LPA). Third, the enzyme 1-acyl-sn-glycerol-3-phosphate acyltransferase converts LPA into phosphatidic acid (PA or 1,2-diacyl-sn-glycerol 3-phosphate) by esterifying an acyl-group to the sn-2 position of the glycerol backbone. PA is then transferred to the inner mitochondrial membrane to continue cardiolipin synthesis. Fourth, magnesium-dependent phosphatidate cytidylyltransferase catalyzes the conversion of PA into CDP-diacylglycerol. Fifth, CDP-diacylglycerol--glycerol-3-phosphate 3-phosphatidyltransferase synthesizes phosphatidylglycerophosphate (PGP). Sixth, phosphatidylglycerophosphatase and protein-tyrosine phosphatase dephosphorylates PGP to form phosphatidylglycerol (PG). Last, cardiolipin synthase catalyzes the synthesis of cardiolipin by transferring a phosphatidyl group from a second CDP-diacylglycerol to PG. It requires a divalent metal cation cofactor.

References
PMID 16678169, PMID 21173190, PMID 22409430, PMID 16460752, PMID 24549054, PMID 7772607, PMID 14702039, PMID 17974005